AGORA2 Lactobacillus casei A2 362: genome-scale metabolic model of Lactobacillus casei A2 362 (version 2.01)
AGORA2 reconstructs the metabolism of human-associated microbes: drafts from KBase/ModelSEED refined with the DEMETER pipeline (Heinken et al. 2023, PMID 36658342).

The model has 1438 reactions, 1395 metabolites and 1054 genes. Metabolites by compartment: cytoplasm 1232, extracellular 163.
Reactions are grouped by the subsystem they have in other AGORA2 strains.

Subsystems (reactions, genes):
- Exchange/demand reaction: 175, 129
- Transport, extracellular: 160, 165
- Glycerophospholipid metabolism: 132, 52
- Fatty acid synthesis: 103, 8
- Nucleotide interconversion: 58, 54
- Cell wall biosynthesis: 53, 48
- Glycolysis/gluconeogenesis: 37, 79
- Xenobiotics metabolism: 31, 25
- Pyruvate metabolism: 24, 45
- Pentose phosphate pathway: 24, 56
- Ubiquinone and other terpenoid-quinone biosynthesis: 23, 5
- Pyrimidine synthesis: 23, 26
- Valine, leucine, and isoleucine metabolism: 21, 13
- Folate metabolism: 20, 21
- Fructose and mannose metabolism: 19, 41
- Pentose and glucuronate interconversions: 18, 36
- Peptide metabolism: 18, 4
- Methionine and cysteine metabolism: 17, 23
- Histidine metabolism: 16, 26
- Purine catabolism: 15, 19
- Flavonoid, isoflavonoid, and polyphenol metabolism: 15, 18
- Starch and sucrose metabolism: 15, 24
- Vitamin B12 metabolism: 14, 4
- Glycine, serine, alanine, and threonine metabolism: 14, 23
- Aminosugar metabolism: 13, 23
- NAD metabolism: 13, 14
- Galactose metabolism: 12, 15
- CoA synthesis: 11, 14
- Propanoate metabolism: 11, 22
- Tryptophan metabolism: 11, 12
- Vitamin B6 metabolism: 11, 12
- Fatty acid oxidation: 11, 10
- Purine synthesis: 11, 21
- Miscellaneous: 11, 20
- Arginine and proline metabolism: 11, 26
- Phenylalanine metabolism: 11, 9
- Inositol phosphate metabolism: 10, 12
- Thiamine metabolism: 10, 17
- Respiration: 10, 22
- Glyoxylate and dicarboxylate metabolism: 10, 10
- Beta-alanine metabolism: 9, 15
- Plant polysaccharide degradation: 9, 14
- Lysine metabolism: 9, 14
- Alanine and aspartate metabolism: 9, 20
- Glutathione metabolism: 9, 12
- Terpenoid backbone biosynthesis: 9, 7
- Citric acid cycle: 9, 12
- Pyrimidine catabolism: 8, 10
- Benzoate degradation: 6, 7
- Tyrosine metabolism: 6, 20
- Sulfur metabolism: 6, 12
- Urea cycle: 6, 13
- Sphingolipid metabolism: 6, 6
- Squalene and cholesterol synthesis: 6, 10
- Heme synthesis: 6, 1
- Glutamate metabolism: 6, 10
- N-glycan degradation: 5, 5
- O-glycan degradation: 5, 4
- Nucleotide salvage pathway: 4, 7
- Ascorbate and aldarate metabolism: 4, 4
- Nucleotide sugar metabolism: 4, 8
- Cholesterol metabolism: 4, 5
- Vitamin B2 metabolism: 4, 6
- Vitamin A metabolism: 4, 7
- Aminobenzoate degradation: 3, 1
- Butanoate metabolism: 3, 5
- Biotin metabolism: 3, 9
- Bile acid metabolism: 3, 5
- Tetrahydrobiopterin metabolism: 3, 1
- Lipopolysaccharide biosynthesis: 3, 5
- Others: 3, 6
- Cyanoamino acid metabolism: 2, 3
- Tropane, piperidine and pyridine alkaloid biosynthesis: 2, 2
- Atrazine degradation: 2, 2
- Vitamin C metabolism: 2, 1
- tRNA Charging: 2, 1
- Bile acid synthesis: 2, 4
- Histone phosphorylation: 2, 5
- Limonene and pinene degradation: 2, 2
- Unassigned: 2, 9
- Selenoamino acid metabolism: 2, 4
- ROS detoxification: 2, 4
- Methane metabolism: 1, 3
- Heparan sulfate degradation: 1, 1
- Caffeine metabolism: 1, 1
- Toluene degradation: 1, 1
- Drug metabolism: 1, 1
- Geraniol degradation: 1, 2
- Xylene degradation: 1, 1
- Glycosphingolipid metabolism: 1, 1
- Arachidonic acid metabolism: 1, 1
- Biosynthesis of siderophore group nonribosomal peptides: 1, 2
- C5-branched dibasic acid metabolism: 1, 2
- Primary amine metabolism: 1, 1
- Chloroalkane and chloroalkene degradation: 1, 1
- Nitrogen metabolism: 1, 1
- Oxidative phosphorylation: 1, 4
- Lipoate metabolism: 1, 1
- Carbon fixation in photosynthetic organisms: 1, 2
- Taurine and hypotaurine metabolism: 1, 2
- CoA catabolism: 1, 1
- Reactions with no subsystem: 1, 0